candida_albicans (mohammadmirhakkak/Candida-albicans-microbiome-interaction): Reactions with no subsystem (part 3 of 8)
Organism: Candida albicans
1916 reactions and 687 genes.

447. r0658YCM606R00709
   NAD(+) + isocitrate => NADH + CO2 + 2-oxoglutarate  (cytosol)
   Genes: IDH1 [CAALFM_C109630WA] and IDH2 [CAALFM_C203080WA]

448. protein-N6-methyl-L-lysine,2-oxoglutarate:oxygen oxidoreductase (R09511KEGGR09511)
   oxygen + 2-oxoglutarate + Protein N6-methyl-L-lysine => CO2 + succinate + formaldehyde + Protein lysine  (cytosol)
   Genes: CAALFM_CR00750CA

449. RXN66101MetaCyc
   H2O + (S)-nicotine <=> formaldehyde + nornicotine  (cytosol)

450. r240iLC915R06154
   H2O + oxygen + methylamine <=> H2O2 + formaldehyde + NH3  (cytosol)
   Genes: AMO1 [CAALFM_C203120WA] or AMO2 [CAALFM_C206700WA]

451. alpha,beta-Dihydroxyethyl-TPP:formaldehyde glycolaldehydetransferase (R06862KEGGR06862)
   formaldehyde + 2-(1,2-Dihydroxyethyl)-TPP => thiamin diphosphate + glycerone  (cytosol)

452. ry1906YCM606
   NADPH + glycerone => NADP(+) + glycerol  (cytosol)
   Genes: CAALFM_C307330WA or GCY1 [CAALFM_C307340WA]

453. sn-Glycero-3-phospho-1-inositol inositolphosphohydrolase (R03331KEGGR03331)
   H2O + 1-(sn-glycero-3-phospho)-1D-myo-inositol <=> glycerol + 1D-myo-inositol 1-phosphate  (cytosol)

454. r0488YCM606R00847
   ATP + glycerol => ADP + sn-glycerol 3-phosphate  (cytosol)
   Genes: GUT1 [CAALFM_CR05220CA]

455. sn-glycerol 3-phosphate:ubiquinone oxidoreductase (R08657KEGGR08657)
   sn-glycerol 3-phosphate + Ubiquinone => Glycerone phosphate + ubiquinol  (cytosol)
   Genes: GUT2 [CAALFM_C406760WA]

456. N44614624629RXNMetaCyc
   5-dehydro-2-deoxy-D-gluconate 6-phosphate <=> Glycerone phosphate + 3-Oxopropanoate  (cytosol)

457. r704iLC915R01010
   H2O + Glycerone phosphate => phosphate + glycerone  (cytosol)
   Genes: CAALFM_C108780WA or PHO8 [CAALFM_C110430WA] or LTP1 [CAALFM_C108260CA] or PHO113 [CAALFM_CR02180WA] or PHO112 [CAALFM_CR02400WA]

458. r0354YCM606R01011
   ATP + glycerone => ADP + Glycerone phosphate  (cytosol)
   Genes: DAK2 [CAALFM_C109190CA]

459. QUINOLINATESYNTHEMULTIRXNMetaCyc
   oxygen + L-aspartate + Glycerone phosphate <=> 2 H2O + phosphate + H2O2 + quinolinate  (cytosol)

460. r0786YCM606R03348
   5-phospho-alpha-D-ribose 1-diphosphate + quinolinate => CO2 + diphosphate + Nicotinate D-ribonucleotide  (cytosol)
   Genes: CAALFM_C107840WA

461. r0785YCM606R03005
   ATP + Nicotinate D-ribonucleotide => diphosphate + deamido-NAD(+)  (cytosol)
   Genes: CAALFM_CR00350WA

462. r0768YCM606R00257
   H2O + ATP + L-glutamine + deamido-NAD(+) => NAD(+) + diphosphate + AMP + L-glutamate  (cytosol)
   Genes: CAALFM_C201530CA

463. r662ANIDULANSR01728
   NAD(+) + prephenate => NADH + CO2 + 3-(4-hydroxyphenyl)pyruvate  (cytosol)

464. r231iLC915R04095
   NAD(+) + 3-isovaleryl-CoA => NADH + 3-methylbut-2-enoyl-CoA  (cytosol)
   Genes: CAALFM_CR08920WA

465. r1082iLC915R04138
   H2O + ATP + CO2 + 3-methylbut-2-enoyl-CoA <=> ADP + phosphate + trans-3-methylglutaconyl-CoA  (cytosol)

466. r40iLC915R03012
   NAD(+) + L-histidinol <=> NADH + L-histidinal  (cytosol)
   Genes: HIS4 [CAALFM_C400140CA]

467. r0998YCM606R03947
   NAD(+) + precorrin-2 => NADH + sirohydrochlorin  (cytosol)
   Genes: MET8 [CAALFM_C307210WA]

468. r1760AORYZAE
   sirohydrochlorin + Fe2+ => siroheme  (cytosol)
   Genes: MET8 [CAALFM_C307210WA]

469. r0999YCM606R02864
   sirohydrochlorin + Fe2+ => siroheme  (cytosol)
   Genes: MET8 [CAALFM_C307210WA]

470. RXN13748MetaCyc
   NAD(+) + (2E,6E)-farnesol <=> NADH + (2E,6E)-farnesal  (cytosol)

471. RXN11619MetaCyc
   H2O + NAD(+) + (2E,6E)-farnesal <=> NADH + (2-trans-6-trans)-farnesoate  (cytosol)

472. r815AORYZAER00922
   NAD(+) + CoA + 2-methyl-3-oxopropanoic acid => NADH + CO2 + propionyl-CoA  (cytosol)
   Genes: ALD6 [CAALFM_C405130CA]

473. r1105iAL1006
   propionyl-CoA + (R)-carnitine <=> CoA + propionylcarnitine  (cytosol)

474. R76ANIGERR00925
   ATP + CoA + propionate <=> diphosphate + AMP + propionyl-CoA  (cytosol)
   Genes: ACS1 [CAALFM_C210350CA] or ACS2 [CAALFM_C104290CA]

475. r0028YCM606R00931
   H2O + oxaloacetate + propionyl-CoA => CoA + 2-Methylcitrate  (cytosol)

476. r0117YCM606
   2-Methylcitrate <=> (2S,3R)-3-hydroxybutane-1,2,3-tricarboxylate  (cytosol)

477. r0734YCM606R00409
   (2S,3R)-3-hydroxybutane-1,2,3-tricarboxylate => pyruvate + succinate  (cytosol)

478. beta-methylenecyclopropyl-pyruvate aminotransferase (RXN9175MetaCyc)
   L-alanine + beta-methylenecyclopropyl pyruvate <=> pyruvate + hypoglycin A  (cytosol)

479. r0959YCM606R00224
   pyruvate => CO2 + acetaldehyde  (cytosol)
   Genes: PDC11 [CAALFM_C406570CA]

480. R120ANIGERR00746
   NADPH + acetaldehyde => NADP(+) + ethanol  (cytosol)
   Genes: ADH1 [CAALFM_C505050WA] or CAALFM_C602480WA

481. r0159YCM606
   acetyl-CoA + ethanol => CoA + ethyl acetate  (cytosol)

482. RXN8748MetaCyc
   H2O + ethylphosphate <=> phosphate + ethanol  (cytosol)
   Genes: CAALFM_C108780WA or PHO8 [CAALFM_C110430WA]

483. r0163YCM606R00754
   NAD(+) + ethanol => NADH + acetaldehyde  (cytosol)
   Genes: ADH2 [CAALFM_C108330CA]

484. r0174YCM606R00710
   H2O + NAD(+) + acetaldehyde => NADH + acetate  (cytosol)
   Genes: CAALFM_C100410CA or ALD5 [CAALFM_C202970CA] or CAALFM_C702010CA or CAALFM_CR04870CA

485. acetate:[acyl-carrier-protein] ligase (AMP-forming) (R09475KEGGR09475)
   ATP + acetate + Acyl-carrier protein => diphosphate + AMP + Acetyl-[acyl-carrier protein]  (cytosol)

486. ry4YCM606
   Malonyl-[acyl-carrier protein] + Acetyl-[acyl-carrier protein] => CO2 + Acyl-carrier protein + Acetoacetyl-[acp]  (cytosol)
   Genes: FAS2 [CAALFM_C304830CA]

487. R602ANIGER
   2 B00002 + 3 acetyl-CoA + 2 Acyl-carrier protein => H2O + 3 CoA + 2 Acyl-[acp]  (cytosol)
   Genes: FAS1 [CAALFM_C500190CA]

488. r0291iAL1006
   2 B00002 + 2 H2O + 3 Glycerone phosphate + Acyl-[acp] => Acyl-carrier protein + 3 Acylglycerone phosphate  (cytosol)
   Genes: SCT2 [CAALFM_C202890WA] or SCT1 [CAALFM_C300820WA]

489. r1117iAL1006
   3 acyl-CoA + Acyl-carrier protein => 2 B00002 + 2 H2O + 3 CoA + Acyl-[acp]  (cytosol)
   Genes: FAS1 [CAALFM_C500190CA]

490. Acyl-CoA:2-acylglycerol O-acyltransferase (R03838KEGGR03838)
   2 B00002 + 2 H2O + 2,3-Dehydroacyl-CoA + 3 2-Acylglycerol <=> CoA + 3 1,2-Diacyl-sn-glycerol  (cytosol)

491. 1,2-Diacyl-sn-glycerol acylhydrolase (R02688KEGGR02688)
   H2O + 1,2-Diacyl-sn-glycerol => fatty acid + 2-Acylglycerol  (cytosol)
   Genes: LIP10 [CAALFM_C109590CA] or LIP7 [CAALFM_CR09220CA] or LIP5 [CAALFM_C702830CA] or LIP8 [CAALFM_C703300CA] or LIP9 [CAALFM_C702880CA] or LIP4 [CAALFM_C604490WA] or LIP6 [CAALFM_C109600CA] or ATG15 [CAALFM_C601740CA]

492. 2-acylglycerol acylhydrolase (R01352KEGGR01352)
   H2O + 2-Acylglycerol => glycerol + fatty acid  (cytosol)
   Genes: CAALFM_C109980CA or CAALFM_C702140WA

493. rxn11883 (R08372KEGGR08372)
   1-hydroxyalkyl-sn-glycerol <=> aldehyde + glycerol  (cytosol)

494. ALDHDEHYDROGRXNMetaCyc
   H2O + NAD(+) + aldehyde <=> NADH + a carboxylate  (cytosol)
   Genes: CAALFM_C100410CA or ALD5 [CAALFM_C202970CA] or CAALFM_C702010CA

495. N3465465461RXNMetaCyc
   2 H2O + nitrile <=> NH3 + a carboxylate  (cytosol)

496. 2,3-Dehydroacyl-CoA:1,2-diacylglycerol O-acyltransferase (R02694KEGGR02694)
   2 B00002 + 2 H2O + 2,3-Dehydroacyl-CoA + 3 1,2-Diacyl-sn-glycerol <=> CoA + 3 Triacylglycerol  (cytosol)

497. ry1126YCM606
   6 Triacylglycerol => 10 B00002 + 14 H2O + 4 Diacylglycerol + palmitate  (cytosol)
   Genes: CAALFM_C302880WA or DTD2 [CAALFM_C303010CA] or CAALFM_C201920CA or LIP10 [CAALFM_C109590CA] or LIP7 [CAALFM_CR09220CA] or LIP5 [CAALFM_C702830CA] or LIP8 [CAALFM_C703300CA] or LIP9 [CAALFM_C702880CA] or LIP4 [CAALFM_C604490WA] or LIP6 [CAALFM_C109600CA] or ATG15 [CAALFM_C601740CA] or RBR2 [CAALFM_CR04420CA]

498. r578ANIDULANS
   B00002 + glycine + lipoamide <=> CO2 + S-Aminomethyldihydrolipoylprotein  (cytosol)
   Genes: GCV2 [CAALFM_C108400CA]

499. ry230YCM606
   10 B00002 + 15 H2O + palmitoyl-CoA + 4 Diacylglycerol => CoA + 6 Triacylglycerol  (cytosol)

500. ry810YCM606
   Diacylglycerol + phosphatidylcholine <=> Triacylglycerol + 1-acylglycerophosphocholine  (cytosol)
   Genes: LRO1 [CAALFM_C100870WA]

501. Phosphatidylcholine 2-acylhydrolase (R01313KEGGR01313)
   H2O + phosphatidylcholine <=> Carboxylate + 1-acylglycerophosphocholine  (cytosol)
   Genes: CAALFM_C300400CA

502. 2-Acyl-sn-glycero-3-phosphocholine acylhydrolase (R02744KEGGR02744)
   Carboxylate + sn-glycero-3-phosphocholine <=> H2O + 1-Lysolecithin  (cytosol)
   Genes: PLB5 [CAALFM_C108230CA] or SPO1 [CAALFM_C501570CA] or PLB2 [CAALFM_C602000WA] or PLB3 [CAALFM_CR09690CA] or PLB4.5 [CAALFM_C201380WA] or CAALFM_CR08300CA or PLB1 [CAALFM_C601990WA]

503. Phosphatidylcholine 1-acylhydrolase (R01314KEGGR01314)
   H2O + phosphatidylcholine <=> Carboxylate + 1-Lysolecithin  (cytosol)

504. r1546AORYZAER07291
   H2O + 1-acylglycerophosphocholine <=> Carboxylate + sn-glycero-3-phosphocholine  (cytosol)
   Genes: PLB5 [CAALFM_C108230CA] or SPO1 [CAALFM_C501570CA] or PLB2 [CAALFM_C602000WA] or PLB3 [CAALFM_CR09690CA] or PLB4.5 [CAALFM_C201380WA] or CAALFM_CR08300CA or PLB1 [CAALFM_C601990WA]

505. Monocarboxylic acid amide amidohydrolase (R03909KEGGR03909)
   H2O + Monocarboxylic acid amide <=> Carboxylate + NH3  (cytosol)
   Genes: CAALFM_C602660CA or CAALFM_C701670WA or CAALFM_C702920WA

506. 3-Acylpyruvate acylhydrolase (R00543KEGGR00543)
   H2O + 3-Acylpyruvate <=> pyruvate + Carboxylate  (cytosol)

507. r2117YCM606R00694
   pyruvate + L-phenylalanine <=> L-alanine + keto-phenylpyruvate  (cytosol)
   Genes: AAT22 [CAALFM_C401200CA] or AAT21 [CAALFM_CR07620WA] or ARO8 [CAALFM_C200340CA] or HIS5 [CAALFM_C400650WA]

508. RXN06975MetaCyc
   H2O + ala-asp <=> L-aspartate + L-alanine  (cytosol)

509. r567AORYZAER00483
   ATP + L-aspartate + NH3 => diphosphate + AMP + L-asparagine  (cytosol)
   Genes: ASN1 [CAALFM_C209060CA]

510. r0679YCM606R00485
   H2O + L-asparagine => L-aspartate + NH3  (cytosol)
   Genes: CAALFM_CR10170CA

511. r0208YCM606R01954
   ATP + L-aspartate + L-citrulline => diphosphate + AMP + N-(L-Arginino)succinate  (cytosol)
   Genes: ARG1 [CAALFM_CR00620CA]

512. r0211YCM606R00578
   H2O + ATP + L-aspartate + L-glutamine => diphosphate + AMP + L-glutamate + L-asparagine  (cytosol)
   Genes: ASN1 [CAALFM_C209060CA]

513. r0469YCM606R00261
   L-glutamate => CO2 + gamma-aminobutyrate  (cytosol)
   Genes: GAD1 [CAALFM_C111660WA]

514. R339ANIGERR00667
   2-oxoglutarate + L-ornithine <=> L-glutamate + L-Glutamate 5-semialdehyde  (cytosol)
   Genes: CAR2 [CAALFM_C400160CA]

515. R406ANIGER
   5 L-glutamate + 3 (R)-3-methyl-2-oxobutanoate => 9 H2O + 2 2-oxoglutarate + 5 L-isoleucine  (cytosol)
   Genes: BAT22 [CAALFM_C305590CA] or BAT21 [CAALFM_C204230WA]

516. protein-N6,N6-dimethyl-L-lysine,2-oxoglutarate:oxygen oxidoreductase (R10056KEGGR10056)
   2 oxygen + 2 2-oxoglutarate + Protein N6,N6-dimethyl-L-lysine => 2 CO2 + 2 succinate + 2 formaldehyde + Protein lysine  (cytosol)
   Genes: CAALFM_CR00750CA

517. 2-dehydropantoate formaldehyde-lyase (3-methyl-2-oxobutanoate-forming) (R01216KEGGR01216)
   2-dehydropantoate <=> formaldehyde + (R)-3-methyl-2-oxobutanoate  (cytosol)
   Genes: CAALFM_C100510WA

518. r130AORYZAER06982
   glutathione + formaldehyde <=> S-hydroxymethylglutathione  (cytosol)

519. r129AORYZAER06983
   NAD(+) + S-hydroxymethylglutathione => NADH + S-formylglutathione  (cytosol)
   Genes: FDH3 [CAALFM_CR10250CA]

520. R59ANIGERR00605
   NADH + formaldehyde => NAD(+) + Methanol  (cytosol)

521. RXN12750MetaCyc
   NAD(+) + 3-[(3aS,4S,5R,7aS)-5-hydroxy-7a-methyl-1-oxo-octahydro-1H-inden-4-yl]-3-hydroxypropanoyl-CoA <=> NADH + 3-[(3aS,4S,5R,7aS)-5-hydroxy-7a-methyl-1-oxo-octahydro-1H-inden-4-yl]-3-oxopropanoyl-CoA  (cytosol)

522. RXN12751MetaCyc
   H2O + 3-[(3aS,4S,5R,7aS)-5-hydroxy-7a-methyl-1-oxo-octahydro-1H-inden-4-yl]-3-oxopropanoyl-CoA <=> acetyl-CoA + 3-[(3aS,4S,5R,7aS)-5-hydroxy-7a-methyl-1-oxo-octahydro-1H-indene-4-carboxylate  (cytosol)
   Genes: POT1-2 [CAALFM_C200780WA] or FOX3 [CAALFM_C301460CA] or POT1 [CAALFM_CR00150CA]

523. r0300YCM606R00351
   H2O + acetyl-CoA + oxaloacetate => CoA + citrate  (cytosol)
   Genes: CIT1 [CAALFM_CR03500WA]

524. r0302YCM606R01325
   citrate => H2O + cis-aconitate  (cytosol)
   Genes: ACO1 [CAALFM_CR08210CA]

525. r0280YCM606R01900
   H2O + cis-aconitate <=> isocitrate  (cytosol)
   Genes: ACO1 [CAALFM_CR08210CA]

526. r0662YCM606R00479
   isocitrate => succinate + glyoxylate  (cytosol)
   Genes: ICL1 [CAALFM_C104500WA]

527. ASPAROXORXNMetaCyc
   glyoxylate + L-asparagine <=> glycine + 2-oxosuccinamate  (cytosol)

528. r759AORYZAE
   ATP + glycine + transfer RNA => diphosphate + AMP + Glycyl-tRNA(Gly)  (cytosol)

529. RXN06982MetaCyc
   H2O + gly-asn <=> glycine + L-asparagine  (cytosol)

530. 4-hydroxy-L-threonine aldolase (RXN06563MetaCyc)
   4-hydroxy-L-threonine <=> glycine + glycolaldehyde  (cytosol)

531. L-Kynurenine:glyoxylote aminotransferase (cyclizing) (R01957KEGGR01957)
   glyoxylate + L-Kynurenine <=> glycine + 4-(2-Aminophenyl)-2,4-dioxobutanoate  (cytosol)

532. r0506YCM606R03425
   glycine + Lipoylprotein => CO2 + S-Aminomethyldihydrolipoylprotein  (cytosol)
   Genes: GCV2 [CAALFM_C108400CA]

533. RXN06974MetaCyc
   H2O + gly-met <=> glycine + L-methionine  (cytosol)

534. r0914YCM606R04144
   ATP + glycine + 5-Phosphoribosylamine => ADP + phosphate + 5'-Phosphoribosylglycinamide  (cytosol)
   Genes: ADE5,7 [CAALFM_C107890CA]

535. r0152iAL1006R04326
   H2O + 5,10-methenyltetrahydrofolate + 5'-Phosphoribosylglycinamide => tetrahydrofolate + 5'-Phosphoribosyl-N-formylglycinamide  (cytosol)
   Genes: ADE8 [CAALFM_C203090CA]

536. r258iLC915R00936
   NAD(+) + tetrahydrofolate <=> NADH + dihydrofolate  (cytosol)
   Genes: DFR1 [CAALFM_C703130CA]

537. r0344YCM606R00939
   NADPH + dihydrofolate => NADP(+) + tetrahydrofolate  (cytosol)
   Genes: DFR1 [CAALFM_C703130CA]

538. r0079YCM606R04463
   H2O + ATP + L-glutamine + 5'-Phosphoribosyl-N-formylglycinamide => ADP + phosphate + L-glutamate + 2-(Formamido)-N1-(5'-phosphoribosyl)acetamidine  (cytosol)
   Genes: ADE6 [CAALFM_CR04740CA]

539. r0476YCM606R00253
   ATP + L-glutamate + NH3 => ADP + phosphate + L-glutamine  (cytosol)
   Genes: GLN1 [CAALFM_CR05050WA]

540. r0477YCM606R00768
   L-glutamine + D-fructose 6-phosphate => L-glutamate + D-glucosamine 6-phosphate  (cytosol)
   Genes: GFA1 [CAALFM_C302280CA]

541. r0018YCM606R01939
   L-glutamate + 2-Oxoadipate <=> 2-oxoglutarate + L-2-aminoadipate  (cytosol)
   Genes: ARO8 [CAALFM_C200340CA]

542. r0471YCM606R00248
   NADPH + 2-oxoglutarate + NH3 => H2O + NADP(+) + L-glutamate  (cytosol)
   Genes: GDH3 [CAALFM_C406120WA]

543. r0538YCM606R03243
   L-glutamate + 3-(imidazol-4-yl)-2-oxopropyl phosphate => 2-oxoglutarate + L-histidinol phosphate  (cytosol)
   Genes: HIS5 [CAALFM_C400650WA]

544. r0832YCM606
   2-oxoglutarate + lipoamide => CO2 + S(8)-succinyldihydrolipoamide  (cytosol)
   Genes: LPD1 [CAALFM_CR07400CA] or KGD1 [CAALFM_C300880WA] or KGD2 [CAALFM_CR07420WA]

545. r0831YCM606
   CoA + S(8)-succinyldihydrolipoamide => succinyl-CoA + dihydrolipoamide  (cytosol)
   Genes: LPD1 [CAALFM_CR07400CA] or KGD1 [CAALFM_C300880WA] or KGD2 [CAALFM_CR07420WA]

546. R283ANIGERR00829
   CoA + 3-oxoadipyl-CoA <=> acetyl-CoA + succinyl-CoA  (cytosol)
   Genes: POT1-2 [CAALFM_C200780WA] or FOX3 [CAALFM_C301460CA] or POT1 [CAALFM_CR00150CA]

547. r0760YCM606R02058
   acetyl-CoA + D-glucosamine 6-phosphate <=> CoA + N-acetyl-D-glucosamine 6-phosphate  (cytosol)
   Genes: GNA1 [CAALFM_C203870WA]

548. r0882YCM606R08193
   N-acetyl-D-glucosamine 6-phosphate <=> N-Acetyl-alpha-D-glucosamine 1-phosphate  (cytosol)
   Genes: AGM1 [CAALFM_C113760WA]

549. r1069YCM606R00416
   UTP + N-Acetyl-alpha-D-glucosamine 1-phosphate <=> diphosphate + UDP-N-acetyl-D-glucosamine  (cytosol)
   Genes: UAP1 [CAALFM_C502530WA]

550. r0272YCM606R02335
   H2O + UDP-N-acetyl-D-glucosamine => UDP + chitin  (cytosol)
   Genes: CHS3 [CAALFM_C113110CA] or CHS8 [CAALFM_C300710WA] or CHS1 [CAALFM_C702770WA] or CHS2 [CAALFM_CR09020CA]

551. r0271YCM606R02333
   H2O + 3 chitin => 3 acetate + chitosan  (cytosol)
   Genes: CDA2 [CAALFM_CR00300WA]

552. r0112YCM606R00235
   ATP + CoA + acetate => diphosphate + AMP + acetyl-CoA  (cytosol)
   Genes: ACS1 [CAALFM_C210350CA] or ACS2 [CAALFM_C104290CA]

553. R64ANIGER
   NAD(+) + CoA + S-acetyldihydrolipoamide <=> NADH + acetyl-CoA + lipoamide  (cytosol)
   Genes: LAT1 [CAALFM_C701640WA]

554. 3-oxoacyl CoA thiolase (RXN12710MetaCyc)
   CoA + 3,22-dioxochol-4-en-24-oyl-CoA <=> acetyl-CoA + 3-oxo-23,24-bisnorchol-4-en-22-oyl-CoA  (cytosol)
   Genes: POT1-2 [CAALFM_C200780WA] or FOX3 [CAALFM_C301460CA] or POT1 [CAALFM_CR00150CA]

555. acetyl-coenzyme A:acetyl alcohol acetyltransferase (RXN6762MetaCyc)
   acetyl-CoA + benzyl alcohol <=> CoA + benzylacetate  (cytosol)

556. r0162YCM606
   acetyl-CoA + 2-phenylethanol => CoA + phenethyl acetate  (cytosol)

557. RXN13045MetaCyc
   H2O + 5 CoA + 2 delta2,5-3,4,4-trimethylpimelyl-CoA <=> 4 acetyl-CoA + 3 isobutyryl-CoA  (cytosol)

558. r798AORYZAE
   H2O + acetyl-CoA + (R)-3-methyl-2-oxobutanoate => CoA + 2-isopropylmalate  (cytosol)
   Genes: LEU4 [CAALFM_C100170WA] or LEU42 [CAALFM_C209750WA]

559. r618ANIDULANSR10170
   3-isopropylmalate <=> 2-isopropylmalate  (cytosol)
   Genes: LEU1 [CAALFM_CR00360CA]

560. R400ANIGER
   9 H2O + NAD(+) + 2 2-isopropylmalate => NADH + 7 CO2 + (2S)-2-isopropyl-3-oxosuccinate  (cytosol)

561. r0061YCM606R04426
   NADH + (2S)-2-isopropyl-3-oxosuccinate => NAD(+) + 3-isopropylmalate  (cytosol)
   Genes: LEU2 [CAALFM_C700400WA]

562. ry136YCM606
   NAD(+) + (r)-3-hydroxyicosanoyl-coa => NADH + 3-oxoicosanoyl-CoA  (cytosol)

563. ry148YCM606
   CoA + 3-oxoicosanoyl-CoA => acetyl-CoA + stearoyl-CoA  (cytosol)
   Genes: POT1-2 [CAALFM_C200780WA] or FOX3 [CAALFM_C301460CA] or POT1 [CAALFM_CR00150CA]

564. RXN9171MetaCyc
   H2O + acetyl-CoA + 2-oxohexa-4,5-cyclopropyl-5-enoate <=> CoA + 3-hydroxy-3-carboxy-4,5-cyclopropylhex-5-enoate  (cytosol)

565. RXN9172MetaCyc
   3-hydroxy-3-carboxy-4,5-cyclopropylhex-5-enoate <=> 2-hydroxy-3-carboxy-4,5-cyclopropylhex-5-enoate  (cytosol)

566. RXN9173MetaCyc
   2-hydroxy-3-carboxy-4,5-cyclopropylhex-5-enoate <=> 2-oxo-3-carboxy-4,5-cyclopropylhex-5-enoate  (cytosol)

567. RXN9174MetaCyc
   2-oxo-3-carboxy-4,5-cyclopropylhex-5-enoate <=> CO2 + beta-methylenecyclopropyl pyruvate  (cytosol)

568. r0111YCM606R00227
   H2O + acetyl-CoA => CoA + acetate  (cytosol)
   Genes: ACH1 [CAALFM_C502000CA]

569. r0518YCM606R03482
   H2O + N-Acetyl-D-glucosaminylphosphatidylinositol <=> acetate + 6-(alpha-D-glucosaminyl)-1-phosphatidyl-1D-myo-inositol  (cytosol)
   Genes: CAALFM_C110320WA

570. ACETYLORNDEACETRXNMetaCyc
   H2O + N2-acetyl-L-ornithine <=> acetate + L-ornithine  (cytosol)

571. R346ANIGERR01398
   L-ornithine + carbamoyl phosphate => phosphate + L-citrulline  (cytosol)
   Genes: ARG3 [CAALFM_C603230WA]

572. L-Ornithine:2-oxo-acid aminotransferase (R01343KEGGR01343)
   L-ornithine + 2-Oxo acid <=> L-2-Amino acid + L-Glutamate 5-semialdehyde  (cytosol)
   Genes: CAR2 [CAALFM_C400160CA]

573. R449ANIGERR00245
   H2O + NAD(+) + L-Glutamate 5-semialdehyde => NADH + L-glutamate  (cytosol)
   Genes: PUT2 [CAALFM_C504880CA]

574. r0761YCM606R00259
   acetyl-CoA + L-glutamate => CoA + N-acetyl-L-glutamate  (cytosol)
   Genes: ECM42 [CAALFM_C702150CA] or ARG2 [CAALFM_C105020CA]

575. r0115YCM606R02649
   ATP + N-acetyl-L-glutamate => ADP + N-acetyl-L-gamma-glutamyl phosphate  (cytosol)
   Genes: ARG5,6 [CAALFM_C109290CA]

576. r0759YCM606R03443
   NADPH + N-acetyl-L-gamma-glutamyl phosphate => NADP(+) + phosphate + N-acetyl-L-glutamate 5-semialdehyde  (cytosol)
   Genes: ARG5,6 [CAALFM_C109290CA]

577. r0118YCM606R02283
   L-glutamate + N-acetyl-L-glutamate 5-semialdehyde => 2-oxoglutarate + N2-acetyl-L-ornithine  (cytosol)
   Genes: ARG8 [CAALFM_C405070CA]

578. r0543YCM606R00271
   H2O + acetyl-CoA + 2-oxoglutarate => CoA + homocitrate  (cytosol)
   Genes: LYS21 [CAALFM_C104730CA] or LYS22 [CAALFM_C204460WA]

579. r0027YCM606R03444
   homocitrate <=> H2O + but-1-ene-1,2,4-tricarboxylate  (cytosol)
   Genes: ACO2 [CAALFM_CR05790CA]

580. r0542YCM606R04371
   H2O + but-1-ene-1,2,4-tricarboxylate <=> Homoisocitrate  (cytosol)
   Genes: LYS4 [CAALFM_C404410CA]

581. R411ANIGERR04862
   7 H2O + 13 NAD(+) + 2 Homoisocitrate => 13 NADH + 7 CO2 + Oxaloglutarate  (cytosol)
   Genes: LYS12 [CAALFM_CR01400WA]

582. R412ANIGERR01936
   Oxaloglutarate <=> CO2 + 2-Oxoadipate  (cytosol)
   Genes: LYS12 [CAALFM_CR01400WA]

583. r958AORYZAE
   11 CoA + 10 2-Oxoadipate => 7 H2O + 5 CO2 + 11 glutaryl-CoA  (cytosol)
   Genes: KGD1 [CAALFM_C300880WA]

584. GLUTARYLCOADEHYDROGRXNMetaCyc
   glutaryl-CoA + Electron-transferring flavoprotein <=> (E)-Glutaconyl-CoA + Reduced electron-transferring flavoprotein  (cytosol)

585. GLUTACONYLCOADECARBOXYLASERXNMetaCyc
   (E)-Glutaconyl-CoA => CO2 + Crotonoyl-CoA  (cytosol)

586. r904iLC915R03026
   H2O + Crotonoyl-CoA <=> (S)-3-Hydroxybutanoyl-CoA  (cytosol)

587. ry116YCM606
   H2O + Crotonoyl-CoA => (3R)-3-Hydroxybutanoyl-CoA  (cytosol)

588. ry133YCM606
   NAD(+) + (3R)-3-Hydroxybutanoyl-CoA => NADH + acetoacetyl-CoA  (cytosol)

589. r59iLC915R01975
   NADH + acetoacetyl-CoA => NAD(+) + (S)-3-Hydroxybutanoyl-CoA  (cytosol)

590. RXN66342MetaCyc
   NAD(+) + dehydroepiandrosterone <=> NADH + 5-Androstene-3,17-dione  (cytosol)

591. RXN12787MetaCyc
   NAD(+) + 3-oxo-24-ethyl-26-hydroxy-cholest-4-ene <=> NADH + 3-oxo-24-ethyl-26-al-cholest-4-ene  (cytosol)

592. RXN12786MetaCyc
   H2O + NAD(+) + 3-oxo-24-ethyl-26-al-cholest-4-ene <=> NADH + 3-oxo-24-ethyl-cholest-4-en-26-oate  (cytosol)

593. RXN12785MetaCyc
   ATP + CoA + 3-oxo-24-ethyl-cholest-4-en-26-oate <=> diphosphate + AMP + 3-oxo-24-ethyl-cholest-4-en-26-oyl-CoA  (cytosol)

594. r969AORYZAE
   H2O + NAD(+) + D-Lactaldehyde <=> NADH + (S)-lactate  (cytosol)
   Genes: CAALFM_C100410CA or ALD5 [CAALFM_C202970CA] or CAALFM_C702010CA

595. r0004YCM606R00196
   2 Ferricytochrome c + (S)-lactate => pyruvate + 2 Ferrocytochrome c  (cytosol)
   Genes: CYB2 [CAALFM_C113630WA]

596. ACETOOHBUTSYNRXNMetaCyc
   pyruvate + 2-oxobutanoate <=> CO2 + 2-aceto-2-hydroxy-butanoate  (cytosol)
   Genes: ILV2 [CAALFM_C302320WA]

597. ACETOOHBUTREDUCTOISOMRXNMetaCyc
   NADPH + 2-aceto-2-hydroxy-butanoate => NADP(+) + 2,3-Dihydroxy-3-methylpentanoate  (cytosol)
   Genes: ILV5 [CAALFM_C600870CA]

598. DIHYDROXYMETVALDEHYDRATRXNMetaCyc
   2,3-Dihydroxy-3-methylpentanoate => H2O + (S)-3-methyl-2-oxopentanoate  (cytosol)
   Genes: ILV3 [CAALFM_C505410CA]

599. r948iLC915R01209
   (R)-2,3-Dihydroxy-3-methylpentanoate <=> H2O + (S)-3-methyl-2-oxopentanoate  (cytosol)
   Genes: ILV3 [CAALFM_C505410CA]

600. r0064YCM606R03894
   (S)-3-methyl-2-oxopentanoate => CO2 + 2-methylbutanal  (cytosol)

601. r0166YCM606
   NADH + 2-methylbutanal => NAD(+) + 2-methylbutanol  (cytosol)
   Genes: FDH3 [CAALFM_CR10250CA] or ADH2 [CAALFM_C108330CA] or IFE1 [CAALFM_C104750WA] or IFE2 [CAALFM_CR05340CA] or FOX2 [CAALFM_C300810CA] or CAALFM_C401510WA

602. ry134YCM606
   NAD(+) + (r)-3-hydroxyhexanoyl-coa => NADH + 3-oxohexanoyl-CoA  (cytosol)

603. ry146YCM606
   CoA + 3-oxohexanoyl-CoA => acetyl-CoA + butyryl-CoA  (cytosol)
   Genes: POT1-2 [CAALFM_C200780WA] or FOX3 [CAALFM_C301460CA] or POT1 [CAALFM_CR00150CA]

604. r0099YCM606R01624
   acetyl-CoA + Acyl-carrier protein => CoA + Acetyl-[acyl-carrier protein]  (cytosol)
   Genes: (FAS1 [CAALFM_C500190CA] and FAS2 [CAALFM_C304830CA]) or CAALFM_CR04240CA

605. r1194AORYZAE
   2 NADPH + Malonyl-[acyl-carrier protein] + Acetyl-[acyl-carrier protein] => H2O + 2 NADP(+) + CO2 + Acyl-carrier protein + Butyryl-[acp]  (cytosol)

606. r1629AORYZAE
   3 Diacylglycerol + Acyl-carrier protein => 2 B00002 + 2 H2O + Acyl-[acp] + 3 1-monoglycerides  (cytosol)
   Genes: LIP10 [CAALFM_C109590CA] or LIP7 [CAALFM_CR09220CA] or LIP5 [CAALFM_C702830CA] or LIP8 [CAALFM_C703300CA] or LIP9 [CAALFM_C702880CA] or LIP4 [CAALFM_C604490WA] or LIP6 [CAALFM_C109600CA] or ATG15 [CAALFM_C601740CA]

607. r1615AORYZAE
   3 B00002 + 2 H2O + 3 Diacylglycerol + long-chain acyl-CoAs => CoA + 3 Triacylglycerol  (cytosol)

608. acyl-ACP:1-acyl-sn-glycerol-3-phosphate 2-O-acyltransferase (R09381KEGGR09381)
   2 B00002 + 2 H2O + Acyl-[acp] + 3 1-acyl-sn-glycerol 3-phosphate => Acyl-carrier protein + 3 phosphatidate  (cytosol)
   Genes: SLC1 [CAALFM_C302600CA]

609. ry206YCM606
   H2O + phosphatidate => phosphate + Diacylglycerol  (cytosol)
   Genes: DPP1 [CAALFM_C111470CA] or DPP2 [CAALFM_C111640CA] or SMP2 [CAALFM_C201550WA] or DPP3 [CAALFM_C702500CA]

610. ry390YCM606
   Diacylglycerol + CDP-choline => CMP + phosphatidylcholine  (cytosol)
   Genes: CAALFM_C702690CA

611. ry966YCM606
   H2O + phosphatidylcholine => choline + phosphatidate  (cytosol)
   Genes: PLD1 [CAALFM_C111590WA]

612. r516iLC915R07386
   choline + O-1-Alk-1-enyl-2-acyl-sn-glycero-3-phosphoethanolamine <=> ethanolamine + Plasmenylcholine  (cytosol)

613. r0368YCM606R01468
   ATP + ethanolamine => ADP + Ethanolamine phosphate  (cytosol)
   Genes: CAALFM_C701320WA

614. r954iLC915R00748
   H2O + Ethanolamine phosphate => phosphate + acetaldehyde + NH3  (cytosol)

615. r0095YCM606
   2 acetaldehyde => (R)-acetoin  (cytosol)
   Genes: PDC11 [CAALFM_C406570CA] or ARO10 [CAALFM_CR06860CA]

616. r0003YCM606R02946
   NAD(+) <=> NADH + (R)-acetoin  (cytosol)
   Genes: IFE1 [CAALFM_C104750WA] or IFE2 [CAALFM_CR05340CA]

617. r1333iLC915R06516
   sphingosine-1-phosphate <=> Ethanolamine phosphate + Hexadecenal  (cytosol)
   Genes: CAALFM_C303680WA

618. r0309iAL1006R01469
   H2O + oxygen + ethanolamine => H2O2 + glycolaldehyde + NH3  (cytosol)

619. R88ANIGERR01333
   H2O + NAD(+) + glycolaldehyde => NADH + glycolate  (cytosol)

620. r0106iAL1006R00717
   NAD(+) + glycolate => NADH + glyoxylate  (cytosol)
   Genes: GOR1 [CAALFM_C102980WA] or CAALFM_C208850CA

621. R517ANIGERR00469
   H2O + (-)-ureidoglycolate <=> CO2 + glyoxylate + 2 NH3  (cytosol)

622. r0716YCM606R00472
   H2O + acetyl-CoA + glyoxylate => CoA + (S)-malate  (cytosol)
   Genes: MLS1 [CAALFM_C109690WA]

623. r0718YCM606R00214
   NAD(+) + (S)-malate => NADH + CO2 + pyruvate  (cytosol)
   Genes: MAE1 [CAALFM_C601670WA]

624. r0958YCM606R00344
   ATP + pyruvate + bicarbonate => ADP + phosphate + oxaloacetate  (cytosol)
   Genes: PYC2 [CAALFM_C403940CA]

625. r0713YCM606R00342
   NADH + oxaloacetate => NAD(+) + (S)-malate  (cytosol)
   Genes: MDH1-3 [CAALFM_C210480WA] or MDH1-1 [CAALFM_C401900CA] or MDH1 [CAALFM_CR00540CA]

626. r0696YCM606R01446
   H2O + NAD(+) + (S)-lactaldehyde => NADH + (S)-lactate  (cytosol)

627. RXN14121MetaCyc
   NAD(+) + beta-methyl-D-malate <=> NADH + methyloxaloacetate  (cytosol)

628. r0764YCM606R00103
   H2O + NAD(+) => AMP + NMN  (cytosol)
   Genes: CAALFM_C602410WA

629. R596ANIGERR01270
   H2O + NMN => D-ribose 5-phosphate + nicotinamide  (cytosol)

630. D-sedoheptulose-7-phosphate:thiamin diphosphate glycolaldehydetransferase (R06863KEGGR06863)
   D-ribose 5-phosphate + 2-(1,2-Dihydroxyethyl)-TPP => thiamin diphosphate + sedoheptulose 7-phosphate  (cytosol)
   Genes: TKL1 [CAALFM_C108320WA]

631. R31ANIGERR01827
   D-glyceraldehyde 3-phosphate + sedoheptulose 7-phosphate <=> D-erythrose 4-phosphate + beta-D-fructofuranose 6-phosphate  (cytosol)
   Genes: TAL1 [CAALFM_CR03720WA]

632. R30ANIGERR01830
   D-xylulose 5-phosphate + D-erythrose 4-phosphate <=> D-glyceraldehyde 3-phosphate + beta-D-fructofuranose 6-phosphate  (cytosol)
   Genes: TKL1 [CAALFM_C108320WA]

633. r913iLC915R02340
   Indoleglycerol phosphate <=> D-glyceraldehyde 3-phosphate + Indole  (cytosol)
   Genes: TRP5 [CAALFM_C406110CA]

634. R29ANIGERR01641
   D-ribose 5-phosphate + D-xylulose 5-phosphate <=> D-glyceraldehyde 3-phosphate + sedoheptulose 7-phosphate  (cytosol)
   Genes: TKL1 [CAALFM_C108320WA]

635. R14ANIGERR01070
   Glycerone phosphate + D-glyceraldehyde 3-phosphate => beta-D-Fructose 1,6-bisphosphate  (cytosol)
   Genes: FBA1 [CAALFM_C401750CA]

636. R15ANIGERR01015
   Glycerone phosphate <=> D-glyceraldehyde 3-phosphate  (cytosol)
   Genes: TPI1 [CAALFM_C307440WA]

637. R16ANIGERR01061
   NAD(+) + phosphate + D-glyceraldehyde 3-phosphate <=> NADH + 3-phospho-D-glyceroyl phosphate  (cytosol)
   Genes: TDH3 [CAALFM_C306870WA]

638. r0892YCM606R01512
   ADP + 3-phospho-D-glyceroyl phosphate => ATP + 3-phospho-D-glycerate  (cytosol)
   Genes: PGK1 [CAALFM_C600750CA]

639. r0891YCM606R01513
   NAD(+) + 3-phospho-D-glycerate => NADH + 3-Phosphonooxypyruvate  (cytosol)
   Genes: SER33 [CAALFM_C112030WA]

640. r0918YCM606R04173
   L-glutamate + 3-Phosphonooxypyruvate <=> 2-oxoglutarate + O-phospho-L-serine  (cytosol)
   Genes: SER1 [CAALFM_C206210CA]

641. L-2-hydroxyglutarate oxidase (RXN05364MetaCyc)
   oxygen + (S)-2-hydroxyglutarate <=> 2-oxoglutarate + H2O2  (cytosol)

642. r782AORYZAE
   2-oxoglutarate + L-valine <=> L-glutamate + (R)-3-methyl-2-oxobutanoate  (cytosol)
   Genes: BAT22 [CAALFM_C305590CA] or BAT21 [CAALFM_C204230WA]

643. r0346YCM606R02237
   ATP + L-glutamate + 7,8-dihydropteroate => ADP + phosphate + dihydrofolate  (cytosol)
   Genes: CAALFM_C701280CA or CAALFM_C204380CA

644. r0989YCM606R02315
   NADPH + L-glutamate + L-2-aminoadipate 6-semialdehyde => H2O + NADP(+) + L-saccharopine  (cytosol)
   Genes: LYS9 [CAALFM_C306590WA]

645. r0988YCM606R00715
   H2O + NAD(+) + L-saccharopine => NADH + 2-oxoglutarate + L-lysine  (cytosol)
   Genes: LYS1 [CAALFM_C405320WA]

646. 2-oxoglutarate carboxylase (R08201KEGGR08201)
   ATP + 2-oxoglutarate + bicarbonate => ADP + phosphate + Oxalosuccinate  (cytosol)

647. r91AORYZAE
   NAD(+) + CoA + 2-oxoglutarate => NADH + CO2 + succinyl-CoA  (cytosol)
   Genes: LPD1 [CAALFM_CR07400CA] or KGD1 [CAALFM_C300880WA] or KGD2 [CAALFM_CR07420WA]

648. ornithine succinyltransferase (RXN7561MetaCyc)
   L-ornithine + succinyl-CoA <=> CoA + N2-succinyl-L-ornithine  (cytosol)

649. r0081YCM606R00830
   glycine + succinyl-CoA => CoA + CO2 + 5-aminolevulinate  (cytosol)
   Genes: HEM1 [CAALFM_CR02000CA]

650. r0935YCM606R00036
   2 5-aminolevulinate => 2 H2O + porphobilinogen  (cytosol)
   Genes: HEM2 [CAALFM_C203300WA]

651. r0557YCM606R00084
   H2O + 4 porphobilinogen => hydroxymethylbilane + 4 NH3  (cytosol)
   Genes: HEM3 [CAALFM_C210360CA]

652. r1083YCM606R03165
   hydroxymethylbilane => H2O + uroporphyrinogen III  (cytosol)
   Genes: HEM4 [CAALFM_C210340WA]

653. r1081YCM606R03197
   uroporphyrinogen III => 4 CO2 + coproporphyrinogen III  (cytosol)
   Genes: CAALFM_C210860CA

654. r0304YCM606R03220
   oxygen + coproporphyrinogen III => 2 H2O + 2 CO2 + protoporphyrinogen  (cytosol)
   Genes: HEM13 [CAALFM_C304060CA]

655. r0942YCM606R03222
   3 oxygen + 2 protoporphyrinogen => 6 H2O + 2 protoporphyrin  (cytosol)
   Genes: HEM14 [CAALFM_C108880WA]

656. r1753AORYZAE
   protoporphyrin + Fe2+ => heme b  (cytosol)
   Genes: HEM15 [CAALFM_C207490WA]

657. r1756AORYZAER02480
   heme b + apocytochrome C <=> cytochrome c  (cytosol)
   Genes: CYT2 [CAALFM_C402130WA] or CYC3 [CAALFM_C501130WA]

658. r0436YCM606R00310
   protoporphyrin + Fe2+ => heme b  (cytosol)
   Genes: HEM15 [CAALFM_C207490WA]

659. r1741AORYZAER02272
   glutamate-1-semialdehyde <=> 5-aminolevulinate  (cytosol)

660. R360ANIGERR00114
   NADPH + 2-oxoglutarate + L-glutamine => NADP(+) + 2 L-glutamate  (cytosol)

661. R351ANIGERR02282
   L-glutamate + N2-acetyl-L-ornithine <=> L-ornithine + N-acetyl-L-glutamate  (cytosol)
   Genes: ECM42 [CAALFM_C702150CA]

662. r522ANIDULANSR00670
   L-ornithine => CO2 + putrescine  (cytosol)
   Genes: SPE1 [CAALFM_C100740CA]

663. r524ANIDULANS
   2 S-adenosyl-L-methionine + 5 putrescine => 4 H2O + 2 5'-S-methyl-5'-thioadenosine + 4 spermidine  (cytosol)
   Genes: SPE3 [CAALFM_C206960WA]

664. r497iLC915R08359
   S-adenosylmethioninamine + cadaverine <=> 5'-S-methyl-5'-thioadenosine + aminopropylcadaverine  (cytosol)
   Genes: SPE3 [CAALFM_C206960WA]

665. r0075YCM606R01402
   phosphate + 5'-S-methyl-5'-thioadenosine => adenine + S-methyl-5-thio-alpha-D-ribose 1-phosphate  (cytosol)
   Genes: MEU1 [CAALFM_C303790WA]

666. 5'-fluoro-5'-deoxy-adenosine phosphorylase (RXN11743MetaCyc)
   phosphate + 5'-deoxy-5'-fluoroadenosine <=> adenine + 5-fluoro-5-deoxy-D-ribose-1-phosphate  (cytosol)
   Genes: PNP1 [CAALFM_C303180CA]

667. r0139YCM606R00190
   5-phospho-alpha-D-ribose 1-diphosphate + adenine => diphosphate + AMP  (cytosol)
   Genes: APT1 [CAALFM_C201430WA] or HPT1 [CAALFM_C202740CA]

668. r0608iAL1006R07392
   S-methyl-5-thio-alpha-D-ribose 1-phosphate => H2O + 5-(methylsulfanyl)-2,3-dioxopentyl phosphate  (cytosol)
   Genes: CAALFM_C502820CA

669. r735iLC915R07395
   H2O + 5-(methylsulfanyl)-2,3-dioxopentyl phosphate => phosphate + 1,2-dihydroxy-5-(methylthio)pent-1-en-3-one  (cytosol)
   Genes: CAALFM_C201860CA

670. r104iLC915R07364
   oxygen + 1,2-dihydroxy-5-(methylthio)pent-1-en-3-one => formate + 4-methylthio-2-oxobutanoate  (cytosol)
   Genes: CAALFM_C111100WA

671. 2-oxo-4-methylthiobutanoate carboxy-lyase (RXN7704MetaCyc)
   4-methylthio-2-oxobutanoate <=> CO2 + 3-methylthiopropanal  (cytosol)
   Genes: PDC11 [CAALFM_C406570CA]

672. RXN7706MetaCyc
   NADH + 3-methylthiopropanal <=> NAD(+) + methionol  (cytosol)
   Genes: ADH2 [CAALFM_C108330CA]

673. D-proline reductase (PRDABSTRXNMetaCyc)
   NADH + D-proline <=> NAD(+) + 5-aminopentanoate  (cytosol)

674. R71ANIGERR01735
   H2O + NAD(+) + D-Lactaldehyde => NADH + (R)-lactate  (cytosol)

675. r0001YCM606R00197
   2 Ferricytochrome c + (R)-lactate => pyruvate + 2 Ferrocytochrome c  (cytosol)
   Genes: CAALFM_C100630WA or DLD1 [CAALFM_C202980CA] or DLD2 [CAALFM_C307360WA]

676. N24664614640RXNMetaCyc
   pyruvate + (R)-3-amino-2-methylpropanoate <=> L-alanine + (S)-Methylmalonate semialdehyde  (cytosol)

677. L,D-carboxypeptidase (RXN02061MetaCyc)
   H2O + UDP-N-acetylmuramoyl-L-alanyl-D-gamma-glutamyl-meso-2,6-diaminoheptanedioate-D-alanine <=> L-alanine + UDP-N-acetylmuramoyl-L-alanyl-D-gamma-glutamyl-meso-2,6-diaminopimelate  (cytosol)

678. r0156YCM606R00369
   glyoxylate + L-alanine => pyruvate + glycine  (cytosol)

679. Pyruvate-oxime:acetone oximinotransferase (R03796KEGGR03796)
   acetone + pyruvic oxime <=> pyruvate + acetone-oxime  (cytosol)

680. r0961YCM606R00209
   NAD(+) + CoA + pyruvate => NADH + CO2 + acetyl-CoA  (cytosol)
   Genes: LAT1 [CAALFM_C701640WA] and LPD1 [CAALFM_CR07400CA] and PDA1 [CAALFM_C407110CA] and PDB1 [CAALFM_C404150CA] and PDX1 [CAALFM_C113830CA]

681. r0252YCM606
   acetyl-CoA + (R)-carnitine <=> CoA + O-acetylcarnitine  (cytosol)

682. r722ANIDULANSR00234
   peptide + acetyl-CoA <=> CoA + Nalpha-Acetylpeptide  (cytosol)

683. r0103YCM606R00238
   2 acetyl-CoA => CoA + acetoacetyl-CoA  (cytosol)
   Genes: POT1-2 [CAALFM_C200780WA] or FOX3 [CAALFM_C301460CA] or POT1 [CAALFM_CR00150CA] or ERG10 [CAALFM_C204310WA]

684. r0559YCM606R01978
   H2O + acetyl-CoA + acetoacetyl-CoA => CoA + (S)-3-hydroxy-3-methylglutaryl-CoA  (cytosol)
   Genes: ERG13 [CAALFM_CR09160CA]

685. r0558YCM606R02082
   2 NADPH + (S)-3-hydroxy-3-methylglutaryl-CoA => 2 NADP(+) + CoA + (R)-mevalonate  (cytosol)
   Genes: HMG1 [CAALFM_C103780CA]

686. r0738YCM606
   UTP + (R)-mevalonate => UDP + (R)-5-Phosphomevalonate  (cytosol)
   Genes: ERG12 [CAALFM_C109460WA]

687. r0904YCM606R03245
   ATP + (R)-5-Phosphomevalonate => ADP + (R)-5-Diphosphomevalonate  (cytosol)
   Genes: ERG8 [CAALFM_C401870CA]

688. r0739YCM606R01121
   ATP + (R)-5-Diphosphomevalonate => ADP + phosphate + CO2 + isopentenyl diphosphate  (cytosol)
   Genes: MVD [CAALFM_C100070WA]

689. r0285YCM606R05611
   isopentenyl diphosphate + all-trans-heptaprenyl diphosphate => diphosphate + octaprenyl diphosphate  (cytosol)
   Genes: SRT1 [CAALFM_C112270WA] or CAALFM_C502040WA or RER2 [CAALFM_C505330CA]

690. r0287YCM606R08747
   isopentenyl diphosphate + all-trans-nonaprenyl diphosphate => diphosphate + all-trans-decaprenyl diphosphate  (cytosol)
   Genes: SRT1 [CAALFM_C112270WA] or CAALFM_C502040WA or RER2 [CAALFM_C505330CA]

691. RXN9358MetaCyc
   1,4-dihydroxy-2-naphthoate + all-trans-decaprenyl diphosphate <=> CO2 + diphosphate + demethylmenaquinol-10  (cytosol)

692. RXN9230MetaCyc
   4-hydroxybenzoate + all-trans-decaprenyl diphosphate <=> diphosphate + 3-decaprenyl-4-hydroxybenzoate  (cytosol)
   Genes: CAALFM_CR10600CA

693. r0281YCM606R02061
   isopentenyl diphosphate + 2-trans,6-trans-farnesyl diphosphate => diphosphate + geranylgeranyl diphosphate  (cytosol)
   Genes: BTS1 [CAALFM_C503620WA]

694. geranylgeranyl-diphosphate:geranylgeranyl-diphosphate geranylgeranyltransferase (15-cis-phytoene forming) (R10177KEGGR10177)
   2 geranylgeranyl diphosphate <=> 2 diphosphate + 15-cis-phytoene  (cytosol)